1415775.6 (emmamglass/PATHGENN), a genome-scale metabolic model of Clostridium baratii str. Sullivan: subsystems with one or two reactions
The model file names no subsystems; reactions are grouped by the subsystem or pathway that their identifiers have in BiGG, VMH, KEGG or MetaCyc, so a group may be only a fragment of its pathway.
Gene identifiers with a prefix, such as bhd:BHYOB78_11455, appear to be sequence matches in KEGG and can belong to other species.

Biosynthesis of unsaturated fatty acids
1. rxn07573, EC 1.1.1.-
   3-Oxostearoyl-CoA + NADPH + H+ <=> 3-Hydroxystearoyl-CoA + NADP  (cytosol)
   Genes: bhd:BHYOB78_11455 or cbv:U729_2934 or cbv:U729_2532 or dwd:DSCW_59060 or bcad:DBX24_08480 or hli:HLI_20845 or bha:BH2491

Cyanoamino acid metabolism
1. (R)-Prunasin beta-D-glucohydrolase, EC 3.2.1.118
   H2O + (R)-Prunasin <=> Mandelonitrile + ALPHA-D-GLUCOSE  (cytosol)
   Genes: now:GBF35_11770
2. amygdalin beta-glucosidase, EC 3.2.1.117
   (R)-Prunasin + ALPHA-D-GLUCOSE <=> (R)-Amygdalin + H2O  (cytosol)
   Genes: now:GBF35_11770

Biosynthesis of ansamycins
1. 1-deoxy-1-imino-D-erythrose 4-phosphate synthase, EC 2.2.1.1
   ribose-5-phosphate + Aminofructose 6-phosphate <=> Iminoerythrose 4-phosphate + Sedoheptulose7-phosphate  (cytosol)
   Genes: cbv:U729_510 or rfa:A3L23_04943 or cbv:U729_787 or cbv:U729_786 or cbv:U729_511 or apv:Apar_0129

Carbon fixation in photosynthetic organisms
1. Transketolase, Putative, EC 2.2.1.1
   D-fructose-6-phosphate + Glyceraldehyde3-phosphate <=> D-Erythrose4-phosphate + D-Xylulose5-phosphate  (cytosol)
   Genes: cbv:U729_510 or rfa:A3L23_04943 or cbv:U729_787 or cbv:U729_786 or cbv:U729_511 or apv:Apar_0129
2. Sedoheptulose 1,7-Bisphosphate D-Glyceraldehyde-3-Phosphate-Lyase, EC 4.1.2.-, 4.1.2.13
   Glycerone-phosphate + D-Erythrose4-phosphate <=> Sedoheptulose 1,7-bisphosphate  (cytosol)
   Genes: cbv:U729_206

enterobacterial common antigen biosynthesis
1. Udp-N-Acetyl-D-Glucosamine:Undecaprenyl-Phosphate N-Acetyl-D-Glucosamine Phosphotransferase, EC 2.7.8.33
   UDP-N-acetylglucosamine + Undecaprenylphosphate <=> Undecaprenyl diphospho N-acetyl-glucosamine + UMP  (cytosol)
   Genes: cbv:U729_1919

Lysine degradation
1. Lysine Decarboxylase, EC 4.1.1.18
   L-Lysine + H+ => Cadaverine + CO2  (cytosol)
   Genes: tte:TTE0093

acetyl-CoA fermentation to butanoate II
1. (S)-3-Hydroxybutanoyl-CoA:NADP+ oxidoreductase, EC 1.1.1.157, 1.1.1.36
   3-Hydroxybutanoyl-CoA + NADP <=> Acetoacetyl-CoA + NADPH + H+  (cytosol)
   Genes: cbv:U729_1467

Biosynthesis of type II polyketide backbone
1. R09259
   3,5,7,9,11,13,15-Heptaoxo-hexadecanoyl-[acp] <=> 7,9,12-Octaketide intermediate 1  (cytosol)
   Genes: spun:BFF78_19345

glycerol degradation V
1. Phosphoenolpyruvate:glycerone phosphotransferase, EC 2.7.1.121
   Phosphoenolpyruvate + Glycerone => Glycerone-phosphate + Pyruvate  (cytosol)
   Genes: cbv:U729_2236 or cbv:U729_2235 or cbv:U729_2237 or leif:HF024_11430 or cbut:ATN24_18650 or lne:FZC33_06400

superpathway of seleno-compound metabolism
1. O3-Acetyl-L-serine acetate-lyase (adding hydrogen sulfide), EC 2.5.1.47
   Selenide + O-Acetyl-L-serine <=> Selenocysteine + Acetate  (cytosol)
   Genes: cbv:U729_359 or pfla:Pflav_073950

molybdenum cofactor biosynthesis
1. ATP:molybdopterin adenylyltransferase, EC 2.7.7.75
   Molybdopterin + ATP <=> 5'-O-{[({[(5aR,8R,9aR)-2-amino-4-oxo-6-sulfanyl-7-sulfido-3,5,5a,8,9a,10-hexahydro-4H-pyrano[3,2-g]pteridin-8-yl]methoxy}phosphinato)oxy]phosphinato}adenosine + PPi  (cytosol)
   Genes: cbv:U729_1823 or selo:AXE86_03765
2. Adenylyl-Molybdopterin:Molybdate Molybdate Transferase (Amp-Forming), EC 2.10.1.1
   Molybdate + H+ + 5'-O-{[({[(5aR,8R,9aR)-2-amino-4-oxo-6-sulfanyl-7-sulfido-3,5,5a,8,9a,10-hexahydro-4H-pyrano[3,2-g]pteridin-8-yl]methoxy}phosphinato)oxy]phosphinato}adenosine <=> Mo-molybdopterin + H2O + AMP  (cytosol)
   Genes: lxl:KDY119_02433 or cbv:U729_1820 or aai:AARI_04680 or csci:HDCHBGLK_02745 or iva:Isova_2221

lactose degradation II
1. 3-Ketolactose Hydrolase, EC 3.2.1.23
   3-Ketolactose + H2O <=> 3-Keto-beta-D-galactose + beta-D-Glucose  (cytosol)
   Genes: cbv:U729_413 or vhl:BME96_15610

Butirosin and neomycin biosynthesis
1. FMN reductase, EC 1.5.1.-, 1.5.1.29, 1.5.1.38
   NADPH + FMN + H+ <=> FMNH2 + NADP  (cytosol)
   Genes: cbv:U729_2516 or prd:F7984_07515 or carg:RSJ17_10945 or ssm:Spirs_3135 or mpi:Mpet_2012
2. FMNH2:NAD+ oxidoreductase, EC 1.5.1.-, 1.5.1.29, 1.5.1.39
   NAD + FMNH2 <=> NADH + FMN + H+  (cytosol)
   Genes: mpi:Mpet_2012

Streptomycin biosynthesis
1. Hexokinase, EC 2.7.1.1, 2.7.1.2
   ATP + D-Glucose <=> ADP + H+ + D-glucose-6-phosphate  (cytosol)
   Genes: jas:FJQ89_01375 or upv:EJN92_03410 or myl:C3E77_01360 or cbv:U729_848 or cbv:U729_705 or bce:BC0441 or lcr:LCRIS_00900 or cbe:Cbei_4565 or aon:DEH84_11885 or rdp:RD2015_3675
2. Myo-Inositol-1(Or 4)-Monophosphatase, EC 3.1.3.25
   Inositol 3-phosphate + H2O => Phosphate + L-Inositol  (cytosol)
   Genes: eat:EAT1b_2794

Glycosphingolipid biosynthesis - ganglio series
1. N-Acetyl-D-galactosaminyl-(N-acetylneuraminyl)-D-galactosyl-D- glucosylceramide N-acetylhexosaminohydrolase, EC 3.2.1.52
   GM2 + H2O <=> GM3 + N-Acetyl-beta-D-galactosamine  (cytosol)
   Genes: fbe:FF125_09250 or acel:acsn021_26320 or vig:BKP57_05100 or gdj:Gdia_1396 or dori:FH5T_15260 or sgw:D7D53_00670

pyruvate fermentation to acetate and lactate I
1. Pyruvate Dehydrogenase, EC 1.2.1.-, 1.2.1.M10, 1.2.4.1
   NAD + CoA + Pyruvate <=> NADH + CO2 + Acetyl-CoA  (cytosol)
   Genes: mhd:Marky_1857 or dca:Desca_0775 or htu:Htur_3595 or cbv:U729_2127

superpathway of cytosolic glycolysis (plants), pyruvate dehydrogenase and TCA cycle
1. 2-Oxoglutarate dehydrogenase complex, EC 1.2.1.M9, 1.2.4.2, 1.8.1.4
   NAD + CoA + 2-Oxoglutarate <=> Succinyl-CoA + NADH + CO2  (cytosol)
   Genes: mhd:Marky_1857 or cbv:U729_2127

Lipoic acid metabolism
1. ATP:lipoate adenylyltransferase, EC 2.7.7.63
   (R)-Lipoic acid + ATP => PPi + Lipoyl-AMP  (cytosol)
   Genes: cbv:U729_2128
2. rxn07585, EC 2.7.7.63
   Lipoyl-AMP + Apoprotein <=> Protein N6-(lipoyl)lysine + AMP + 2 H+  (cytosol)
   Genes: cbv:U729_2128

base-degraded thiamine salvage
1. 4-amino-5-aminomethyl-2-methylpyrimidine aminohydrolase, EC 3.5.99.2
   NH3 + Toxopyrimidine => (4-amino-2-methylpyrimidin-5-yl)methanaminium + H2O + H+  (cytosol)
   Genes: cbv:U729_163

Isoflavonoid biosynthesis
1. 2',7-dihydroxy-4',5'-methylenedioxyisoflavone reductase, EC 1.3.1.45
   Vestitone + NADP <=> 2'-Hydroformononetin + NADPH + 2 H+  (cytosol)
   Genes: dsw:QR90_16525

Ether lipid metabolism
1. R07385, EC 3.1.4.4
   Plasmenylethanolamine + H2O <=> 2-Acyl-1-(1-alkenyl)-sn-glycero-3-phosphate + H+ + Aminoethanol  (cytosol)
   Genes: hna:Hneap_2217 or dwd:DSCW_55880
2. Plasmenylethanolamine ethanolamine phosphohydrolase, EC 3.1.4.3
   H2O + Plasmenylethanolamine <=> 1-Alkenyl-2-acylglycerol + H+ + Phosphoethanolamine  (cytosol)
   Genes: cpf:CPF_0042

Fatty acid elongation
1. Palmitoyl-Coa Deacylase, EC 3.1.2.2, 3.1.2.22
   H2O + Palmitoyl-CoA => CoA + H+ + Palmitate  (cytosol)
   Genes: acy:Anacy_0853
2. Acetyl-Coa C-Acyltransferase, Putative / 3-Ketoacyl-Coa Thiolase, Putative, EC 2.3.1.16, 2.3.1.9
   Acetyl-CoA + Butyryl-CoA <=> 3-Oxohexanoyl-CoA + CoA  (cytosol)
   Genes: cbv:U729_1621

ribose phosphorylation
1. D-Ribose Pyranase, EC 5.-.-.-, 5.4.99.-, 5.4.99.62
   Ribose <=> beta-D-Ribofuranose  (cytosol)
   Genes: cbv:U729_2348

Styrene degradation
1. Acrylamidase, EC 3.5.1.4
   Acrylamide + H2O => Acrylate + NH3  (cytosol)
   Genes: lagg:B0E33_10030

Caprolactam degradation
1. N-cyclohexylformamide hydro-lyase, EC 4.2.1.103
   N-Cyclohexylformamide + H+ <=> Cyclohexyl isocyanide + H2O  (cytosol)
   Genes: sip:N597_07555 or cpat:CLPA_c04270
2. epsilon-Caprolactone lactonohydrolase, EC 3.1.1.-, 3.1.1.17
   2-Oxepanone + H2O => 6-Hydroxyhexanoate + H+  (cytosol)
   Genes: lmoi:VV02_08280

Biosynthesis of type II polyketide products
1. aclacinomycin N:oxygen oxidoreductase, EC 1.1.3.-, 1.1.3.45
   (1R,2R,4S)-2-ethyl-2,7-dihydroxy-1-(methoxycarbonyl)-6,11-dioxo-4-{[2,3,6-trideoxy-4-O-{2,6-dideoxy-4-O-[(2S,5S,6S)-5-hydroxy-6-methyltetrahydro-2H-pyran-2-yl]-alpha-L-lyxo-hexopyranosyl}-3-(dimethylammonio)-alpha-L-lyxo-hexopyranosyl]oxy}-1,2,3,4,6,11-hexahydrotetracen-5-olate + O2 => (1R,2R,4S)-2-ethyl-2,7-dihydroxy-1-(methoxycarbonyl)-6,11-dioxo-4-{[2,3,6-trideoxy-4-O-{2,6-dideoxy-4-O-[(2R,6S)-6-methyl-5-oxotetrahydro-2H-pyran-2-yl]-alpha-L-lyxo-hexopyranosyl}-3-(dimethylammonio)-alpha-L-lyxo-hexopyranosyl]oxy}-1,2,3,4,6,11-hexahydrotetracen-5-olate + H2O2  (cytosol)
   Genes: ag:ABI15166
2. aclacinomycin A:oxygen oxidoreductase, EC 1.3.3.-, 1.3.3.14
   O2 + (1R,2R,4S)-2-ethyl-2,7-dihydroxy-1-(methoxycarbonyl)-6,11-dioxo-4-{[2,3,6-trideoxy-4-O-{2,6-dideoxy-4-O-[(2R,6S)-6-methyl-5-oxotetrahydro-2H-pyran-2-yl]-alpha-L-lyxo-hexopyranosyl}-3-(dimethylammonio)-alpha-L-lyxo-hexopyranosyl]oxy}-1,2,3,4,6,11-hexahydrotetracen-5-olate => (1R,2R,4S)-2-ethyl-2,7-dihydroxy-1-(methoxycarbonyl)-6,11-dioxo-4-{[2,3,6-trideoxy-4-O-{2,6-dideoxy-4-O-[(2R,6S)-6-methyl-5-oxo-5,6-dihydro-2H-pyran-2-yl]-alpha-L-lyxo-hexopyranosyl}-3-(dimethylazaniumyl)-alpha-L-lyxo-hexopyranosyl]oxy}-1,2,3,4,6,11-hexahydrotetracen-5-olate + H2O2  (cytosol)
   Genes: ag:ABI15166

Aminoacyl-tRNA biosynthesis
1. Glu-Trna(Gln):L-Glutamine Amido-Ligase(Adp-Forming), EC 6.3.5.7
   Glu-tRNA(Gln) + H2O + ATP + L-Glutamine <=> Gln-tRNA(Gln) + ADP + Phosphate + L-Glutamate + H+  (cytosol)
   Genes: ert:EUR_22340
2. Asp-tRNA(Asn):L-glutamine amido-ligase (ADP-forming), EC 6.3.5.6
   Asn-tRNA(Asn) + ADP + Phosphate + L-Glutamate + 2 H+ <=> Asp-tRNA(Asn) + H2O + ATP + L-Glutamine  (cytosol)
   Genes: ert:EUR_22340

Polyketide sugar unit biosynthesis
1. S-Adenosyl-L-Methionine:Dtdp-3-Amino-3,4,6-Trideoxy-Alpha-D-Glucopyranose 3-N,N-Dimethyltransferase, EC 2.1.1.234
   dTDP-3-amino-3,4,6-trideoxy-alpha-D-glucose + 2 S-Adenosyl-L-methionine => dTDP-alpha-D-desosamine + 2 S-Adenosyl-homocysteine + 2 H+  (cytosol)
   Genes: ag:AAG13912

Naphthalene degradation
1. Alcohol:Nad+ Oxidoreductase, EC 1.1.1.1
   (2-Naphthyl)methanol + NAD <=> 2-Naphthaldehyde + NADH + H+  (cytosol)
   Genes: tma:TM0920 or vsc:VSVS12_03338 or dsa:Desal_0467
2. 1-Hydroxymethylnaphthalene:Nad+ Oxidoreductase, EC 1.1.1.1
   1-Naphthalenemethanol + NAD <=> 1-Naphthaldehyde + NADH + H+  (cytosol)
   Genes: tma:TM0920 or vsc:VSVS12_03338 or dsa:Desal_0467

Retinol metabolism
1. Retinol Dehydrogenase, EC 1.1.1.1, 1.1.1.105
   Retinol + NAD <=> Retinal + NADH + H+  (cytosol)
   Genes: tma:TM0920

N-Glycan biosynthesis
1. GDPmannose:dolichyl-phosphate O-beta-D-mannosyltransferase, EC 2.4.1.83
   Dolichyl phosphate + H+ + GDP-mannose <=> Dolichyl phosphate D-mannose + GDP  (cytosol)
   Genes: now:GBF35_17605

trehalose degradation I (low osmolarity)
1. R06113, EC 3.2.1.122, 3.2.1.93
   H2O + Trehalose 6-phosphate <=> beta-D-Glucose + beta-D-Glucose 6-phosphate  (cytosol)
   Genes: cbv:U729_1974 or cbv:U729_885

Penicillin and cephalosporin biosynthesis
1. Cephalosporin-C acetylhdrolase, EC 3.1.1.41
   Cephalosporin C + H2O <=> Deacetylcephalosporin C + Acetate + H+  (cytosol)
   Genes: cbv:U729_2266

cyanate degradation
1. Carbonic acid hydro-lyase, EC 4.2.1.1
   H+ + H2CO3 <=> H2O + CO2  (cytosol)
   Genes: alg:AQULUS_11450 or cyj:Cyan7822_5776

Carbon fixation pathways in prokaryotes
1. Nadh-Dependent Fumarate Reductase, EC 1.3.1.6
   NAD + Succinate <=> NADH + H+ + Fumarate  (cytosol)
   Genes: aae:aq_835

Fluorobenzoate degradation
1. 5-fluoromuconolactone lactonohydrolase, EC 3.1.1.45
   5-Fluoromuconolactone + H2O <=> F- + 2 H+ + Maleylacetate  (cytosol)
   Genes: llu:AKJ09_01258 or dpg:DESPIGER_0862
2. 4-fluoromuconolactone lactonohydrolase, EC 3.1.1.45
   4-Fluoromuconolactone + H2O <=> 2 H+ + F- + Maleylacetate  (cytosol)
   Genes: llu:AKJ09_01258 or dpg:DESPIGER_0862

Toluene degradation
1. Dienelactone Hydrolase, EC 3.1.1.45
   2-Chloro-5-methyl-cis-dienelactone + H2O <=> 2-Chloro-5-methylmaleylacetate + H+  (cytosol)
   Genes: llu:AKJ09_01258 or dpg:DESPIGER_0862
2. Dienelactone Hydrolase, EC 3.1.1.45
   3-Chloro-2-methylmaleylacetate + H+ => 3-Chloro-2-methyldienelactone + H2O  (cytosol)
   Genes: llu:AKJ09_01258 or dpg:DESPIGER_0862

Steroid hormone biosynthesis
1. Estrone 3-sulfate sulfohydrolase, EC 3.1.6.1, 3.1.6.2
   Estrone 3-sulfate + H2O => Estrone + Sulfate + H+  (cytosol)
   Genes: vir:X953_15095

iron reduction and absorption
1. RXN-9458.ce
   2 Fe2+ [extracellular] <=> 2 Fe2+ [cytosol]

poly(ribitol phosphate) wall teichoic acid biosynthesis I (B. subtilis)
1. Udp-N-Acetyl-D-Mannosamine:N-Acetyl-Beta-D-Glucosaminyldiphosphoundecaprenol Beta-1,4-N-Acetylmannosaminyltransferase, EC 2.4.1.187
   Undecaprenyl diphospho N-acetyl-glucosamine + UDP-N-acetyl-D-mannosamine <=> N-Acetyl-beta-D-mannosaminyl-1,4-N-acetyl-D- glucosaminyldiphosphoundecaprenol + UDP  (cytosol)

Bisphenol degradation
1. aryl-ester hydrolase, EC 3.1.1.-, 3.1.1.2
   4-Hydroxyphenylacetate + H2O <=> Acetate + Quinol  (cytosol)

nitrate reduction I (denitrification)
1. Trans-Rxn0-239.Cp
   Nitrite [extracellular] + Nitrate [extracellular] <=> Nitrite [cytosol] + Nitrate [cytosol]

superpathway of fatty acid biosynthesis initiation (E. coli)
1. Malonyl-[Acyl-Carrier-Protein] Carboxy-Lyase, EC 2.3.1.-, 2.3.1.41, 4.1.1.-
   Malonyl-acyl-carrierprotein- <=> CO2 + Acetyl-ACP  (cytosol)

nitrate reduction V (assimilatory)
1. Nitrite reductase (NAD(P)H), EC 1.7.1.4
   4 H+ + Nitrite + 3 NADH-P-OR-NOP <=> 2 H2O + NH3 + 3 NAD(P)+  (cytosol)

L-methionine biosynthesis IV (archaea)
1. rxn41427_c, EC 2.8.1.m
   2 Reduced-ferredoxins + 3 H+ + H2S + L-Aspartate4-semialdehyde <=> 2 Oxidized-ferredoxins + H2O + Homocysteine  (cytosol)

L-lysine biosynthesis I
1. L-Aspartate-4-Semialdehyde Hydro-Lyase (Adding Pyruvate And Cyclizing), EC 4.2.1.52
   Pyruvate + L-Aspartate4-semialdehyde => Dihydrodipicolinate + 2 H2O + H+  (cytosol)

oleoresin monoterpene volatiles biosynthesis
1. (-)-Beta-Phellandrene Synthase, EC 4.2.3.52
   Geranyldiphosphate => (-)-beta-Phellandrene + PPi + H+  (cytosol)

4-aminophenol degradation
1. benzene-1,4-diol synthase, EC 3.5.4.-
   H2O + H+ + p-Aminophenol <=> NH3 + Quinol  (cytosol)

rubber biosynthesis
1. Farnesyl Diphosphate:Isopentenyl Diphosphate Farnesyl Cistransferase, EC 2.5.1.-
   Isopentenyldiphosphate + Farnesyldiphosphate => trans,trans,cis-Geranylgeranyl diphosphate + PPi + H+  (cytosol)

nitrogen fixation II (flavodoxin)
1. Reduced Flavodoxin:Dinitrogen Oxidoreductase (Atp-Hydrolysing), EC 1.19.6.1
   H2O + ATP + 7 H+ + N2 + 6 Reduced-flavodoxins <=> ADP + Phosphate + 2 NH3 + 6 Oxidized-flavodoxins  (cytosol)

nitrite-dependent anaerobic methane oxidation
1. R09996
   2 NO <=> O2 + N2  (cytosol)

C4 photosynthetic carbon assimilation cycle, NAD-ME type
1. L-aspartate transport via diffusion (extracellular to periplasm)
   L-Aspartate [extracellular] <=> L-Aspartate [cytosol]

assimilatory sulfate reduction II
1. SULFITE-REDUCTASE-FERREDOXIN-RXN, EC 1.8.7.1
   3 H2O + H2S + 6 Oxidized-ferredoxins <=> 6 H+ + Sulfite + 6 Reduced-ferredoxins  (cytosol)